beta-Alanine metabolism in an organism or community that the file does not name
Subsystem of Shewanella_SEED_model (Waschina/gapseqEval), a genome-scale metabolic model of an organism or community that the file does not name. It holds 10 reactions and 15 genes.
The model file names no subsystems; reactions are grouped by the subsystem or pathway that their identifiers have in BiGG, VMH, KEGG or MetaCyc, so a group may be only a fragment of its pathway.

- NAD + CoA + 3-Oxopropanoate ⇌ NADH + CO2 + Acetyl-CoA in the cytosol_0. 3 Oxopropanoate NAD plus oxidoreductase decarboxylating CoA acetylating (EC 1.2.1.18, 1.2.1.27), encoded by 6666666.524381.peg.1633.
- H2O + N-Acetyl-beta-alanine ⇌ Acetate + beta-Alanine in the cytosol_0. N-Acetyl-beta-alanine amidohydrolase (EC 3.5.1.21), encoded by 6666666.524381.peg.3434.
- L-Alanine + 3-Oxopropanoate ⇌ Pyruvate + beta-Alanine in the cytosol_0. L-Alanine:3-oxopropanoate aminotransferase (EC 2.6.1.18), encoded by 6666666.524381.peg.3426.
- NADH + 2 H+ + beta-Alanine ⇌ H2O + NAD + 3-Aminopropanal in the cytosol_0. 3 aminopropanal NAD plus oxidoreductase (EC 1.2.1.-, 1.2.1.19, 1.2.1.3), encoded by 6666666.524381.peg.3600 or 6666666.524381.peg.4371.
- 3-Aminopropanal + NH3 + H2O2 → H2O + 1,3-Propanediamine + O2 in the cytosol_0. primary amine oxidase (EC 1.4.3.21, 1.4.3.22, 1.4.3.6), encoded by unknown gene.
- ATP + beta-Alanine + Pantoate → PPi + AMP + 2 H+ + PAN in the cytosol_0. Pantoate beta alanine ligase AMP forming (EC 6.3.2.1), encoded by 6666666.524381.peg.846.
- CoA + 2 H+ + Hydracrylic acid ⇌ H2O + 3-Hydroxypropanoyl-CoA in the cytosol_0. rxn02261 (EC 3.1.2.4), encoded by 6666666.524381.peg.1636.
- 3-Hydroxypropanoyl-CoA ⇌ H2O + Acrylyl-CoA in the cytosol_0. 3-Hydroxypropionyl-CoA hydro-lyase (EC 4.2.1.116, 4.2.1.17), encoded by (6666666.524381.peg.3024 or 6666666.524381.peg.3821 or 6666666.524381.peg.20 or 6666666.524381.peg.557) or 6666666.524381.peg.2419.
- beta-Alanyl-CoA ⇌ NH3 + Acrylyl-CoA in the cytosol_0. beta alanyl CoA ammonia lyase acryloyl CoA forming (EC 4.3.1.6), encoded by 6666666.524381.peg.268.
- L-Aspartate + H+ → CO2 + beta-Alanine in the cytosol_0. L aspartate 1 carboxy lyase beta alanine forming (EC 4.1.1.11, 4.1.1.15), encoded by 6666666.524381.peg.2087 or 6666666.524381.peg.2089.

Genes: 6666666.524381.peg.1633, 6666666.524381.peg.3434, 6666666.524381.peg.1636, 6666666.524381.peg.3426, 6666666.524381.peg.3024, 6666666.524381.peg.3821, 6666666.524381.peg.20, 6666666.524381.peg.557, 6666666.524381.peg.2419, 6666666.524381.peg.268, 6666666.524381.peg.2087, 6666666.524381.peg.2089, 6666666.524381.peg.3600, 6666666.524381.peg.4371, 6666666.524381.peg.846